Alanine, aspartate and glutamate metabolism in Saccharomyces cerevisiae S288C
Subsystem of Model Exported from COBRA Toolbox (hongzhonglu/yeast_GEM_multi_omics_analysis), a genome-scale metabolic model of Saccharomyces cerevisiae S288C. It holds 11 reactions and 13 genes.

1. alanine glyoxylate aminotransferase (r_0156)
   glyoxylate + L-alanine → L-glycine + pyruvate  (cytoplasm)
   Genes: AGX1

2. aspartate transaminase (r_0217)
   L-glutamate + oxaloacetate → 2-oxoglutarate + L-aspartate  (cytoplasm)
   Genes: AAT1

3. aspartate transaminase (r_0218)
   2-oxoglutarate + L-aspartate ⇌ L-glutamate + oxaloacetate  (cytoplasm)
   Genes: AAT2

4. 4-aminobutyrate transaminase (r_0068)
   2-oxoglutarate + gamma-aminobutyrate → L-glutamate + succinic semialdehyde  (cytoplasm)
   Genes: UGA1

5. aspartate transaminase (r_0216)
   2-oxoglutarate + L-aspartate ⇌ L-glutamate + oxaloacetate  (cytoplasm)
   Genes: AAT2

6. glutamate dehydrogenase (NAD) (r_0470)
   H2O + L-glutamate + NAD → 2-oxoglutarate + ammonium + H+ + NADH  (cytoplasm)
   Genes: GDH2

7. glutamate dehydrogenase (NADP) (r_0471)
   2-oxoglutarate + ammonium + H+ + NADPH → H2O + L-glutamate + NADP(+)  (cytoplasm)
   Genes: GDH3 or GDH1

8. glutamine synthetase (r_0476)
   ammonium + ATP + L-glutamate → ADP + H+ + L-glutamine + phosphate  (cytoplasm)
   Genes: GLN1

9. asparagine synthase (glutamine-hydrolysing) (r_0211)
   ATP + H2O + L-aspartate + L-glutamine → AMP + diphosphate + H+ + L-asparagine + L-glutamate  (cytoplasm)
   Genes: ASN2 or ASN1

10. glutamine-fructose-6-phosphate transaminase (r_0477)
   D-fructose 6-phosphate + L-glutamine → alpha-D-glucosamine 6-phosphate + L-glutamate  (cytoplasm)
   Genes: YMR084W or GFA1
   Note: alternative MetaNetX ID MNXR124393 (PR #220)

11. succinate-semialdehyde dehydrogenase (NADP) (r_1023)
   H2O + NADP(+) + succinic semialdehyde → 2 H+ + NADPH + succinate  (cytoplasm)
   Genes: UGA2